1262774.0 (lanl/friendlyNets), a genome-scale metabolic model of Clostridium sp. CAG:127: subsystems with one or two reactions
The model file names no subsystems; reactions are grouped by the subsystem or pathway that their identifiers have in BiGG, VMH, KEGG or MetaCyc, so a group may be only a fragment of its pathway.

Biosynthesis of siderophore group nonribosomal peptides
1. Isochorismate pyruvate-hydrolase (rxn02177_c0), EC 3.3.2.1
   H2O + Isochorismate => Pyruvate + 2,3-Dihydroxy-2,3-dihydrobenzoate  (cytosol)
   Genes: CCZ06242.1 or CCZ06638.1

Benzoate degradation
1. (S)-3-Hydroxybutanoyl-CoA:NADP+ oxidoreductase (rxn01452_c0), EC 1.1.1.157
   NADP + (S)-3-Hydroxybutyryl-CoA <=> NADPH + Acetoacetyl-CoA + H+  (cytosol)
   Genes: CCZ05593.1
2. 4-Carboxymuconolactone carboxy-lyase (rxn02483_c0), EC 4.1.1.44
   4-Carboxymuconolactone + H+ => 3-oxoadipate-enol-lactone + CO2  (cytosol)
   Genes: CCZ06804.1 or CCZ05809.1

S-adenosyl-L-methionine cycle I
1. S-ribosylhomocysteine lyase (rxn05958_c0), EC 4.4.1.21
   S-Ribosylhomocysteine => Homocysteine + 4-5-dihydroxy-2-3-pentanedione  (cytosol)
   Genes: CCZ06276.1

Pentose and glucuronate interconversions
1. UDP-glucose:NAD+ 6-oxidoreductase (rxn00211_c0), EC 1.1.1.22
   2 NAD + UDP-glucose + H2O <=> 2 NADH + UDPglucuronate + 3 H+  (cytosol)
   Genes: CCZ07618.1 or CCZ07617.1 or CCZ06869.1

Methane metabolism
1. ATP:D-fructose-6-phosphate 1-phosphotransferase (rxn00545_c0), EC 2.7.1.11
   D-fructose-6-phosphate + ATP => D-fructose-1,6-bisphosphate + ADP + H+  (cytosol)
   Genes: CCZ05708.1 or CCZ07307.1
2. D-fructose-1,6-bisphosphate D-glyceraldehyde-3-phosphate-lyase (glycerone-phosphate-forming) (rxn00786_c0), EC 4.1.2.13
   D-fructose-1,6-bisphosphate <=> Glycerone-phosphate + Glyceraldehyde3-phosphate  (cytosol)
   Genes: CCZ06590.1

(aminomethyl)phosphonate degradation
1. diphosphate phosphohydrolase (rxn00001_c0), EC 3.6.1.1
   H2O + PPi => 2 Phosphate + H+  (cytosol)
   Genes: CCZ09037.1

Taurine and hypotaurine metabolism
1. ATP:acetate phosphotransferase (rxn00225_c0), EC 2.7.2.1, 2.7.2.15
   ATP + Acetate <=> Acetylphosphate + ADP  (cytosol)
   Genes: CCZ08958.1
2. acetyl-CoA:phosphate acetyltransferase (rxn00173_c0), EC 2.3.1.8
   Phosphate + Acetyl-CoA <=> CoA + Acetylphosphate  (cytosol)
   Genes: CCZ08961.1

Fructose and mannose metabolism
1. ATP:D-fructose-1-phosphate 6-phosphotransferase (rxn01492_c0), EC 2.7.1.56
   ATP + D-fructose-1-phosphate => ADP + H+ + D-fructose-1,6-bisphosphate  (cytosol)
   Genes: CCZ05840.1 or CCZ05842.1
2. D-Fructose 1-phosphate D-glyceraldehyde-3-phosphate-lyase (rxn01870_c0), EC 4.1.2.13
   D-fructose-1-phosphate <=> D-Glyceraldehyde + Glycerone-phosphate  (cytosol)
   Genes: CCZ06590.1

Fatty Acid Degradation
1. Acetyl-CoA:acetyl-CoA C-acetyltransferase (rxn00178_c0), EC 2.3.1.9
   2 Acetyl-CoA <=> CoA + Acetoacetyl-CoA  (cytosol)
   Genes: CCZ05591.1 or CCZ09394.1 or CCZ05591.1 or CCZ09394.1

Sulfur metabolism
1. AMP,sulfite:acceptor oxidoreductase (adenosine-5'-phosphosulfate-forming) (rxn11934_c0), EC 1.8.99.2
   FADH2 + APS => FAD + AMP + 2 H+ + Sulfite  (cytosol)
   Genes: CCZ06564.1 and CCZ06563.1
2. adenosine 3',5'-bisphosphate,sulfite:oxidized-thioredoxin oxidoreductase (3'-phosphoadenosine-5'-phosphosulfate -forming) (rxn05239_c0), EC 1.8.4.8
   3-phosphoadenylylsulfate + trdrd => Adenosine 3-5-bisphosphate + H+ + Sulfite + trdox  (cytosol)
   Genes: CCZ06557.1 or CCZ08035.1

L-lysine biosynthesis I
1. L-Aspartate-4-semialdehyde hydro-lyase (adding pyruvate and cyclizing) (rxn01644_c0), EC 4.2.1.52
   L-Aspartate4-semialdehyde + Pyruvate => Dihydrodipicolinate + 2 H2O + H+  (cytosol)
   Genes: CCZ06102.1

Carbon fixation in photosynthetic organisms
1. Sedoheptulose 1,7-bisphosphate D-glyceraldehyde-3-phosphate-lyase (rxn01334_c0), EC 4.1.2.-, 4.1.2.13
   Sedoheptulose 1,7-bisphosphate <=> D-Erythrose4-phosphate + Glycerone-phosphate  (cytosol)
   Genes: CCZ06590.1
2. D-Fructose 6-phosphate:D-glyceraldehyde-3-phosphate glycolaldehyde transferase (rxn00785_c0), EC 2.2.1.1
   D-fructose-6-phosphate + Glyceraldehyde3-phosphate <=> D-Xylulose5-phosphate + D-Erythrose4-phosphate  (cytosol)
   Genes: CCZ07372.1

Nitrogen metabolism
1. ammonia:NAD+ oxidoreductase (rxn00109_c0), EC 1.7.1.10, 1.7.99.1
   H2O + NAD + NH3 <=> Hydroxylamine + NADH + 2 H+  (cytosol)
   Genes: CCZ09577.1
2. carbamate hydro-lyase (rxn05064_c0), EC 3.5.1.110, 4.2.1.104
   Carbamate + 2 H+ => CO2 + NH3  (cytosol)

rubber biosynthesis
1. Farnesyl diphosphate:Isopentenyl diphosphate farnesyl cistransferase (rxn03843_c0), EC 2.5.1.-
   Farnesyldiphosphate + Isopentenyldiphosphate => trans,trans,cis-Geranylgeranyl diphosphate + PPi + H+  (cytosol)
   Genes: CCZ08375.1

glycerol degradation V
1. Phosphoenolpyruvate:glycerone phosphotransferase (rxn00745_c0), EC 2.7.1.121
   Phosphoenolpyruvate + Glycerone <=> Pyruvate + Glycerone-phosphate  (cytosol)
   Genes: CCZ06144.1 or CCZ05838.1

Glutathione metabolism
1. glutathione gamma-glutamylaminopeptidase (rxn00350_c0), EC 2.3.2.2, 3.4.19.13
   H2O + GSH => L-Glutamate + Cys-Gly  (cytosol)
2. L-cysteinylglycine dipeptidase (rxn00650_c0), EC 3.4.11.1, 3.4.11.2, 3.4.11.23
   Cys-Gly + H2O <=> Glycine + L-Cysteine  (cytosol)
   Genes: CCZ06201.1 or CCZ07173.1 or CCZ08320.1

ATP biosynthesis
1. F(1)-ATPase (rxn08173_c0), EC 3.6.3.14, 7.1.2.2
   ADP [cytosol] + Phosphate [cytosol] + 4 H+ [extracellular space] <=> H2O [cytosol] + ATP [cytosol] + 3 H+ [cytosol]
   Genes: (CCZ06905.1 and (CCZ06909.1 or CCZ05744.1) and (CCZ06907.1 or CCZ05745.1) and (CCZ06911.1 or CCZ05743.1) and (CCZ05746.1 or CCZ06906.1)) or CCZ06904.1 or CCZ05749.1 or CCZ06902.1 or CCZ06903.1 or CCZ05748.1

adenosylcobalamin biosynthesis II (aerobic)
1. S-adenosyl-L-methionine:uroporphyrinogen-III C-methyltransferase (rxn05005_c0), EC 2.1.1.107
   UroporphyrinogenIII + S-Adenosyl-L-methionine <=> Precorrin 1 + S-Adenosyl-homocysteine + H+  (cytosol)
   Genes: CCZ09582.1
2. S-adenosyl-L-methionine:precorrin-1 C-methyltransferase (rxn05006_c0), EC 2.1.1.107
   S-Adenosyl-L-methionine + Precorrin 1 <=> Precorrin 2 + S-Adenosyl-homocysteine  (cytosol)
   Genes: CCZ09582.1

D-Alanine metabolism
1. alanine racemase (rxn00283_c0), EC 5.1.1.1
   L-Alanine <=> D-Alanine  (cytosol)
   Genes: CCZ06018.1 or CCZ09343.1 or CCZ07969.1
2. D-AlanineD-Alanine ligase (ADP-forming) (rxn00851_c0), EC 6.3.2.4
   ATP + 2 D-Alanine => ADP + Phosphate + H+ + Ala-Ala  (cytosol)
   Genes: CCZ07866.1

superpathway of methylglyoxal degradation
1. D-lactate dehydrogenase (rxn08783_c0), EC 1.1.-.-, 1.1.2.4, 1.1.5.-
   D-Lactate + Ubiquinone-8 => Pyruvate + Ubiquinol-8  (cytosol)
   Genes: CCZ09469.1

ophiobolin F biosynthesis
1. geranylgeranyl-diphosphate:isopentenyl-diphosphate transtransferase (rxn05287_c0), EC 2.5.1.81
   Geranylgeranyl diphosphate + Isopentenyldiphosphate => pendp + PPi + H+  (cytosol)
   Genes: CCZ05779.1

beta-Alanine metabolism
1. L-aspartate 1-carboxy-lyase (beta-alanine-forming) (rxn00346_c0), EC 4.1.1.11, 4.1.1.15
   L-Aspartate + H+ => beta-Alanine + CO2  (cytosol)
   Genes: CCZ08216.1
2. (R)-Pantoate:beta-alanine ligase (AMP-forming) (rxn01791_c0), EC 6.3.2.1
   ATP + beta-Alanine + Pantoate => PPi + AMP + 2 H+ + PAN  (cytosol)
   Genes: CCZ08220.1

long-chain fatty acid activation
1. acyl-coenzyme A ligase (rxn09449_c0), EC 6.2.1.3
   ATP + CoA + ocdca => PPi + AMP + H+ + strcoa  (cytosol)
   Genes: CCZ09223.1 or CCZ09392.1 or CCZ09631.1
2. acyl-coenzyme A ligase (rxn05736_c0), EC 6.2.1.3
   ATP + CoA + Myristic acid => PPi + AMP + H+ + Myristoyl-CoA  (cytosol)
   Genes: CCZ09223.1 or CCZ09392.1 or CCZ09631.1

Lipopolysaccharide biosynthesis
1. (R)-3-Hydroxytetradecanoly-[acyl-carrier-protein]:UDP-N-acetyl-glucosamine 3-O-(3-hydroxytetradecanoyl)transferase (rxn06729_c0), EC 2.3.1.129
   UDP-N-acetylglucosamine + H+ + HMA => UDP-3-O-(beta-hydroxymyristoyl)-N-acetylglucosamine + ACP  (cytosol)
   Genes: CCZ05962.1 or CCZ07621.1

9-decynoate biosynthesis
1. acyl-[acyl-carrier-protein] synthetase  (n-C10:0) (rxn08021_c0), EC 6.2.1.20
   Decanoate + ATP + ACP => PPi + AMP + H+ + Decanoyl-ACP  (cytosol)
   Genes: CCZ05962.1 or CCZ07621.1

sedoheptulose bisphosphate bypass
1. ATP:Sedoheptulose 7-phosphate 1-phosphotransferase (rxn01343_c0), EC 2.7.1.11
   ATP + Sedoheptulose7-phosphate => ADP + H+ + Sedoheptulose 1,7-bisphosphate  (cytosol)
   Genes: CCZ05708.1 or CCZ07307.1

thiamine diphosphate biosynthesis I (E. coli)
1. thiamin phosphate synthase (rxn23043_c0), EC 2.5.1.3
   (2R,5Z)-4-methyl-5-[2-(phosphonatooxy)ethylidene]-2,5-dihydro-1,3-thiazole-2-carboxylate + 2 H+ + 4-Amino-2-methyl-5-diphosphomethylpyrimidine => CO2 + PPi + Thiamine phosphate  (cytosol)
   Genes: CCZ06709.1

thiazole biosynthesis II (aerobic bacteria)
1. ATP:[ThiS] adenylyltransferase (rxn25839_c0), EC 2.7.7.73, 2.7.7.M15
   Adenylated-ThiS-Proteins + PPi => ATP + C-terminal Gly-Gly residue  (cytosol)
   Genes: CCZ06555.1
2. thiazole synthase (rxn27289_c0), EC 2.8.1.10
   C-terminal Gly-Gly residue + 2 H2O + H+ + (2R,5Z)-4-methyl-5-[2-(phosphonatooxy)ethylidene]-2,5-dihydro-1,3-thiazole-2-carboxylate => Iminoglycine + C-terminal Gly-NH-CH(2)-C(O)SH residue + 1-deoxy-D-xylulose5-phosphate  (cytosol)
   Genes: CCZ07626.1

thiazole biosynthesis I (facultative anaerobic bacteria)
1. rxn42709_c0, EC 4.1.99.19
   NADPH + S-Adenosyl-L-methionine + L-Tyrosine <=> p-Cresol + NADP + L-Methionine + 5'-Deoxyadenosine + Iminoglycine  (cytosol)
   Genes: CCZ07627.1

methylerythritol phosphate pathway I
1. rxn43581_c0, EC 1.17.7.3
   1-Hydroxy-2-methyl-2-butenyl 4-diphosphate + Oxidized-flavodoxins + H2O <=> Reduced-flavodoxins + 2 H+ + 2-C-methyl-D-erythritol2-4-cyclodiphosphate  (cytosol)
   Genes: CCZ08371.1

glycogen degradation I
1. maltodextrin phosphorylase (rxn26127_c0), EC 2.4.1.1
   Phosphate + Maltotetraose => Glucose-1-phosphate + Amylotriose  (cytosol)
   Genes: CCZ09422.1 or CCZ05435.1

Lysine degradation
1. 6-Amino-2-oxohexanoate cyclation (rxn02916_c0)
   2-Oxo-6-aminocaproate => delta1-Piperideine-2-carboxylate + H2O + H+  (cytosol)

Tryptophan metabolism
1. rxn02989 (rxn02989_c0)
   2-Amino-3-carboxymuconate semialdehyde => H2O + Quinolinate  (cytosol)

L-lysine degradation VII
1. RXN-8243 (rxn24718_c0)
   H2O2 + 2-Oxo-6-aminocaproate => 5-Aminopentanoate + H2O + CO2  (cytosol)

poly(ribitol phosphate) wall teichoic acid biosynthesis I (B. subtilis)
1. UDP-N-acetyl-D-mannosamine:N-acetyl-beta-D-glucosaminyldiphosphoundecaprenol beta-1,4-N-acetylmannosaminyltransferase (rxn03852_c0), EC 2.4.1.187
   UDP-N-acetyl-D-mannosamine + Undecaprenyl diphospho N-acetyl-glucosamine => UDP + N-Acetyl-beta-D-mannosaminyl-1,4-N-acetyl-D- glucosaminyldiphosphoundecaprenol  (cytosol)

Biotin metabolism
1. S-Adenosyl-L-methionine:8-amino-7-oxononanoate aminotransferase (rxn02312_c0), EC 2.6.1.62
   8-Amino-7-oxononanoate + S-Adenosyl-L-methionine => 7-8-Diaminononanoate + S-Adenosyl-4-methylthio-2-oxobutanoate  (cytosol)

enterobacterial common antigen biosynthesis
1. UDP-N-acetyl-D-glucosamine:undecaprenyl-phosphate N-acetyl-D-glucosamine phosphotransferase (rxn08040_c0), EC 2.7.8.33
   UDP-N-acetylglucosamine + Undecaprenylphosphate => UMP + Undecaprenyl diphospho N-acetyl-glucosamine  (cytosol)

Tyrosine metabolism
1. L-tyrosine:pyruvate aminotransferase (rxn16114_c0), EC 2.6.1.58
   Pyruvate + L-Tyrosine => L-Alanine + p-hydroxyphenylpyruvate  (cytosol)